AGORA2 Escherichia coli E1167: Flavonoid, isoflavonoid, and polyphenol metabolism
Organism: Escherichia coli E1167
23 reactions and 21 genes.

reaction | equation | compartment | EC | gene rule | PMID
S-Adenosyl-L-methionine:zymosterol C-methyltransferase | S-Adenosyl-L-methionine + zymosterol ⇌ S-Adenosyl-L-homocysteine + Fecosterol + proton | cytosol | - | ERBG_RS21715 or WP_000816232.1 | -
S-Adenosyl-L-methionine: Cycloartenol Methyltransferase | S-Adenosyl-L-methionine + Cycloartenol ⇌ 24-Methylenecycloartanol + S-Adenosyl-L-homocysteine + proton | cytosol | - | WP_000816232.1 or ERBG_RS21715 | -
S-Adenosyl-L-methionine:cytochrome-c-L-lysine N6-methyltransferase | Protein N6,N6-dimethyl-L-lysine + S-Adenosyl-L-methionine ⇌ Protein N6,N6,N6-trimethyl-L-lysine + S-Adenosyl-L-homocysteine | cytosol | - | ERBG_RS11990 | -
S-Adenosyl-L-methionine:calmodulin-L-lysine N6-methyltransferase | S-Adenosyl-L-methionine + Calmodulin L-lysine ⇌ S-Adenosyl-L-homocysteine + Calmodulin N6-methyl-L-lysine + proton | cytosol | - | ERBG_RS11990 | -
S-adenosyl-L-methionine:16-methoxy-2,3-dihydro-3-hydroxytabersonine N-methyltransferase | 16-Methoxy-2,3-dihydro-3-hydroxytabersonine + S-Adenosyl-L-methionine ⇌ S-Adenosyl-L-homocysteine + Deacetoxyvindoline + proton | cytosol | - | WP_000805455.1 or ERBG_RS14220 | -
S-Adenosyl-L-methionine:5,7,4-trihydroxyflavone 4-O-methyltransferase | S-Adenosyl-L-methionine + Apigenin ⇌ Acacetin + S-Adenosyl-L-homocysteine + proton | cytosol | - | ERBG_RS18635 or WP_000098911.1 | -
hydroxycinnamoyl-CoA:anthocyanidin 3,5-diglucoside 5-O-glucoside-6-O-hydroxycinnamoyltransferase | Caffeoyl-CoA + Pelargonidin 3,5-di-beta-D-glucoside ⇌ Coenzyme A + proton + Pelargonidin 3-glucoside 5-caffeoylglucoside | cytosol | - | ERBG_RS03130 | -
hydroxycinnamoyl-CoA:anthocyanidin 3,5-diglucoside 5-O-glucoside-6-O-hydroxycinnamoyltransferase | Caffeoyl-CoA + Delphinidin 3,5-diglucoside ⇌ Coenzyme A + Delphinidin 3-glucoside 5-caffoyl-glucoside + proton | cytosol | - | ERBG_RS03130 | -
hydroxycinnamoyl-CoA:anthocyanidin 3,5-diglucoside 5-O-glucoside-6-O-hydroxycinnamoyltransferase | 4-coumaroyl-CoA(4-) + Pelargonidin 3,5-di-beta-D-glucoside ⇌ Pelargonidin 3-O-beta-D-glucoside 5-O-(6-coumaroyl-beta-D-glucoside) + Coenzyme A | cytosol | - | ERBG_RS03130 | -
hydroxycinnamoyl-CoA:anthocyanidin 3,5-diglucoside 5-O-glucoside-6-O-hydroxycinnamoyltransferase | 4-coumaroyl-CoA(4-) + Delphinidin 3,5-diglucoside ⇌ Delphinidin 3-O-beta-D-glucoside 5-O-(6-coumaroyl-beta-D-glucoside) + Coenzyme A | cytosol | - | ERBG_RS03130 | -
hydroxycinnamoyl-CoA:anthocyanidin 3,5-diglucoside 5-O-glucoside-6-O-hydroxycinnamoyltransferase | Caffeoyl-CoA + Cyanin ⇌ Cyanidin 3-glucoside 5-caffeoylglucoside + Coenzyme A + proton | cytosol | - | ERBG_RS03130 | -
hydroxycinnamoyl-CoA:anthocyanidin 3,5-diglucoside 5-O-glucoside-6-O-hydroxycinnamoyltransferase | 4-coumaroyl-CoA(4-) + Cyanin ⇌ Cyanidin 3-O-beta-D-glucoside 5-O-(6-coumaroyl-beta-D-glucoside) + Coenzyme A | cytosol | - | ERBG_RS03130 | -
Kievitone-hydrate hydro-lyase | Kievitone hydrate ⇌ Water + Kievitone | cytosol | - | ERBG_RS09985 | -
4-Methylumbelliferyl-acetate acylhydrolase | 4-Methylumbelliferyl acetate + Water ⇌ Acetate + proton + Hymecromone | cytosol | - | ERBG_RS07115 or WP_000801830.1 | -
Malonyl-CoA:anthranilate N-malonyltransferase | anthranilate + Malonyl-CoA ⇌ Coenzyme A + N-Malonylanthranilate | cytosol | - | WP_001186650.1 or ERBG_RS14070 | -
(R)-mandelate:NAD+ 2-oxidoreductase | Nicotinamide adenine dinucleotide + (R)-Mandelate ⇌ Benzoylformate + proton + Nicotinamide adenine dinucleotide - reduced | cytosol | - | ERBG_RS05010 or WP_001289165.1 or WP_000799956.1 | -
quercetin:oxygen 2,3-oxidoreductase (decyclizing) | O2 + Quercetin ⇌ 2-Protocatechoylphloroglucinolcarboxylate + carbon monoxide | cytosol | - | WP_000639811.1 | -
(R)-(+)-Citronellal:NAD+ Oxidoreductase | Water + Nicotinamide adenine dinucleotide + (R)-(+)-Citronellal ⇌ Citronellate + 2 proton + Nicotinamide adenine dinucleotide - reduced | cytosol | - | WP_000799956.1 or WP_001289165.1 or ERBG_RS05010 | -
(S)-(-)-Citronellal:NAD+ Oxidoreductase | Water + Nicotinamide adenine dinucleotide + (S)-3,7-Dimethyloct-6-enal ⇌ Citronellate + 2 proton + Nicotinamide adenine dinucleotide - reduced | cytosol | - | ERBG_RS05010 or WP_001289165.1 or WP_000799956.1 | -
thiomorpholine-3-carboxylate:NADP+ 5,6-oxidoreductase | Nicotinamide adenine dinucleotide phosphate + Thiomorpholine 3-carboxylate ⇌ 3,4-Dehydrothiomorpholine-3-carboxylate + proton + Nicotinamide adenine dinucleotide phosphate - reduced | cytosol | - | WP_001028095.1 or ERBG_RS08455 | -
thiomorpholine-3-carboxylate:NAD+ 5,6-oxidoreductase | Nicotinamide adenine dinucleotide + Thiomorpholine 3-carboxylate ⇌ 3,4-Dehydrothiomorpholine-3-carboxylate + proton + Nicotinamide adenine dinucleotide - reduced | cytosol | - | WP_001028095.1 or ERBG_RS08455 | -
violaxanthin-neoxanthin isomerase (epoxide-opening) | Violaxanthin ⇌ Neoxanthin | cytosol | - | ERBG_RS14870 or ERBG_RS04075 | -
violaxanthin-neoxanthin isomerase (epoxide-opening) | 9-cis-Neoxanthin ⇌ 9-cis-Violaxanthin | cytosol | - | ERBG_RS14870 or ERBG_RS04075 | -

Genes: ERBG_RS21715, WP_000816232.1, ERBG_RS11990, ERBG_RS03130, ERBG_RS09985, ERBG_RS07115, WP_000801830.1, WP_001186650.1, ERBG_RS14070, WP_000805455.1, ERBG_RS14220, ERBG_RS05010, WP_001289165.1, WP_000799956.1, WP_000639811.1, ERBG_RS18635, WP_000098911.1, WP_001028095.1, ERBG_RS08455, ERBG_RS14870, ERBG_RS04075